Sulfur metabolism - Sphingobium sp. TA15
KEGG pathway spta00920
Organism: Sphingobium sp. TA15 (Prokaryotes > Bacteria > Alphaproteobacteria > Sphingobium)
Projected from a reference pathway through KEGG orthologs, so not all of it need apply to this organism.
Only part of this genome's gene assignments is listed here.
Class: Metabolism > Energy metabolism

[Reactions]
* Sulfate <=> Adenylyl sulfate. ATP + Sulfate <=> Diphosphate + Adenylyl sulfate (R00529, EC 2.7.7.4). Catalysed by sulfate adenylyltransferase subunit 2: cysD (Sj15T_34990).
* 3-(Methylthio)propanoyl-CoA => 3-(Methylthio)acryloyl-CoA. 3-(Methylthio)propanoyl-CoA + Acceptor <=> 3-(Methylthio)acryloyl-CoA + Reduced acceptor (R11130, EC 1.3.99.41). Catalysed by 3-(methylsulfanyl)propanoyl-CoA dehydrogenase: Sj15T_36110.
* O-Acetyl-L-serine + Hydrogen sulfide => L-Cysteine. O-Acetyl-L-serine + Hydrogen sulfide <=> L-Cysteine + Acetate (R00897, EC 2.5.1.47). Catalysed by cysteine synthase: cysK_1 (Sj15T_01910), cysK_2 (Sj15T_20670).
* O-Succinyl-L-homoserine + Hydrogen sulfide => Succinate + L-Homocysteine. O-Succinyl-L-homoserine + Hydrogen sulfide <=> L-Homocysteine + Succinate (R01288, EC 2.5.1.-). Catalysed by O-succinylhomoserine sulfhydrylase: metZ (Sj15T_15160).
* L-Homoserine => O-Succinyl-L-homoserine. Succinyl-CoA + L-Homoserine <=> CoA + O-Succinyl-L-homoserine (R01777, EC 2.3.1.46). Catalysed by homoserine O-acetyltransferase/O-succinyltransferase: metX (Sj15T_28640); homoserine O-succinyltransferase/O-acetyltransferase: metA (Sj15T_19260).

[Other genes on the map]
* ssuB2 (Sj15T_38620): sulfonate transport system ATP-binding protein [K15555; EC 7.6.2.14]

[Modules complete in this genome]
* Cysteine biosynthesis, serine => cysteine (M00021)
